One subsystem of AGORA2 Bacillus cereus MSX D12, a genome-scale metabolic model of Bacillus cereus MSX D12, version 2.01: 77 reactions and 73 genes.

- 2,3-cyclic UMP(1-) + H2O => 3-UMP(2-) + H+ in the cytosol. 2,3-Cyclic UMP 3-nucleotidohydrolase (EC 3.1.4.16), encoded by II9_RS07380 or WP_002163521.1 or WP_001075243.1 or II9_RS07385 or II9_RS09985. MetaNetX MNXR34.
- 2,3-Cyclic CMP + H2O => 3-cmp + H+ in the cytosol. 2,3-Cyclic CMP 3-nucleotidohydrolase (EC 3.1.4.16), encoded by II9_RS07385 or WP_001075243.1 or II9_RS09985 or WP_002163521.1 or II9_RS07380. MetaNetX MNXR35.
- 2,3-Cyclic AMP + H2O => 3-AMP(2-) + H+ in the cytosol. 2,3-Cyclic AMP 3-nucleotidohydrolase (EC 3.1.4.16), encoded by II9_RS09985 or II9_RS07385 or WP_001075243.1 or II9_RS07380 or WP_002163521.1. MetaNetX MNXR36.
- 2,3-Cyclic GMP + H2O => 3-GMP + H+ in the cytosol. 2,3-Cyclic GMP 3-nucleotidohydrolase (EC 3.1.4.16), encoded by II9_RS07385 or WP_001075243.1 or II9_RS09985 or II9_RS07380 or WP_002163521.1. MetaNetX MNXR37.
- AMP + ATP <=> 2 ADP in the cytosol. Adenylate Kinase (EC 2.7.4.3), encoded by 1053222.3.5303_17.peg. Rhea 12976; KEGG R00127; MetaNetX MNXR95450.
- AMP + GTP <=> ADP + GDP in the cytosol. Adentylate Kinase (GTP) (EC 2.7.4.10, 2.7.4.4), encoded by 1053222.3.5303_17.peg. MetaNetX MNXR95452.
- ATP => 3,5-cyclic AMP(1-) + Diphosphate in the cytosol. Adenylate Cyclase (EC 4.6.1.1), encoded by II9_RS21370 or II9_RS21370. Rhea 15392; KEGG R00089; MetaNetX MNXR95444.
- ADPribose + H2O => AMP + 2 H+ + alpha-D-Ribose 5-phosphate in the cytosol. ADPribose Diphosphatase (EC 3.6.1.13), encoded by WP_000216914.1 or II9_RS07525. MetaNetX MNXR95480.
- H2O + adenosine 3,5-bismonophosphate(4-) => AMP + phosphate in the cytosol. 3, 5-Bisphosphate Nucleotidase (EC 3.1.3.7, 3.1.3.97), no gene assigned. Rhea 10043; KEGG R00188; MetaNetX MNXR96321.
- ATP + Cytidine => ADP + CMP + H+ in the cytosol. ATPcytidine 5-Phosphotransferase (EC 2.7.1.213, 2.7.1.48), encoded by II9_RS06075 or (WP_000107742.1 or WP_000537087.1 or II9_RS13200 or WP_001080539.1 or II9_RS12965). Rhea 24677; KEGG R00513; MetaNetX MNXR97041.
- Cytidine + GTP => CMP + GDP + H+ in the cytosol. cytidine kinase (GTP) (EC 2.7.1.213, 2.7.1.48), encoded by II9_RS06075 or (WP_000107742.1 or WP_000537087.1 or II9_RS12965 or II9_RS13200 or WP_001080539.1). Rhea 28165; KEGG R00517; MetaNetX MNXR97042.
- ATP + CMP <=> ADP + CDP in the cytosol. Cytidylate Kinase (CMP) (EC 2.7.4.14, 2.7.4.25), encoded by WP_000361264.1 or II9_RS19900. Rhea 11603; KEGG R00512; MetaNetX MNXR97047.
- AMP + CTP <=> ADP + CDP in the cytosol. adenylate kinase (CTP), encoded by 1053222.3.5303_17.peg.
- ATP + CDP <=> ADP + CTP in the cytosol. Nucleoside-Diphosphate Kinase (ATP:CDP) (EC 2.7.4.6), encoded by II9_RS19810 or WP_000415887.1. Rhea 25240; KEGG R00570; MetaNetX MNXR101936.
- CTP + Reduced thioredoxin => dCTP + H2O + Oxidized thioredoxin in the cytosol. ribonucleoside-triphosphate reductase (CTP) (EC 1.17.4.2), encoded by II9_RS10445 or WP_000939609.1. KEGG R02022; MetaNetX MNXR104076.
- AMP + dCTP <=> ADP + dCDP in the cytosol. adenylate kinase (dCTP), encoded by 1053222.3.5303_17.peg.
- ATP + dCMP <=> ADP + dCDP in the cytosol. Cytidylate Kinase (dCMP) (EC 2.7.4.13, 2.7.4.14, 2.7.4.25), encoded by WP_000361264.1 or II9_RS19900. Rhea 25097; KEGG R01665; MetaNetX MNXR97053.
- ATP + dCDP <=> ADP + dCTP in the cytosol. Nucleoside-Diphosphate Kinase (ATP:dCDP) (EC 2.7.4.6), encoded by II9_RS19810 or WP_000415887.1. Rhea 27681; KEGG R02326; MetaNetX MNXR101939.
- CDP + Reduced thioredoxin => dCDP + H2O + Oxidized thioredoxin in the cytosol. Ribonucleoside-Diphosphate Reductase (CDP) (EC 1.17.4.1), encoded by unknown gene and II9_RS20635 and II9_RS20620. KEGG R02024; MetaNetX MNXR104064.
- ATP + Deoxyuridine => ADP + dUMP + H+ in the cytosol. Deoxyuridine Kinase (ATP:Deoxyuridine) (EC 2.7.1.145, 2.7.1.21), encoded by (WP_000280862.1 or II9_RS01285) or WP_000380508.1. Rhea 28209; KEGG R02099; MetaNetX MNXR97817.
- dUMP + 5,10-Methylenetetrahydrofolate => 7,8-Dihydrofolate + dTMP in the cytosol. Thymidylate Synthase (EC 2.1.1.45), encoded by 1053222.3.3312_20.peg. KEGG R02101; MetaNetX MNXR104889.
- ATP + dTMP => ADP + dTDP in the cytosol. DTMP Kinase (EC 2.7.4.12, 2.7.4.13, 2.7.4.9), encoded by II9_RS00265 or WP_000677232.1. Rhea 13520; KEGG R02094; MetaNetX MNXR97804.
- AMP + dTTP <=> ADP + dTDP in the cytosol. adenylate kinase (dTTP), encoded by 1053222.3.5303_17.peg.
- ATP + dTDP <=> ADP + dTTP in the cytosol. Nucleoside-Diphosphate Kinase (ATP:dTDP) (EC 2.7.4.6), encoded by II9_RS19810 or WP_000415887.1. Rhea 27685; KEGG R02093; MetaNetX MNXR101937.
- ATP + dUMP <=> ADP + dUDP in the cytosol. ATP:dUMP Phosphotransferase (EC 3.2.1.18), encoded by WP_001257738.1 or II9_RS09045. MetaNetX MNXR70065.
- AMP + dUTP <=> ADP + dUDP in the cytosol. adenylate kinase (dUTP), encoded by 1053222.3.5303_17.peg.
- ATP + dUDP <=> ADP + dUTP in the cytosol. Nucleoside-Diphosphate Kinase (ATP:dUDP) (EC 2.7.4.6), encoded by II9_RS19810 or WP_000415887.1. Rhea 28585; KEGG R02331; MetaNetX MNXR101938.
- Deoxyuridine + phosphate <=> 2-Deoxy-D-ribose 1-phosphate + uracil in the cytosol. Deoxyuridine Phosphorylase (EC 2.4.2.1, 2.4.2.2, 2.4.2.3, 2.4.2.4), encoded by (II9_RS07565 or II9_RS20070 or II9_RS03170) or (WP_001243079.1 or WP_001983022.1 or II9_RS07570 or II9_RS18165) or (WP_001078446.1 or WP_000110707.1). Rhea 22827; KEGG R02484; MetaNetX MNXR97818.
- H2O + Inosine => Hypoxanthine + D-ribose in the cytosol. Inosine hydrolase (EC 3.2.2.8), encoded by (II9_RS13760 or II9_RS15970 or II9_RS02295 or WP_000029504.1 or WP_001125027.1 or II9_RS10710) or WP_001114483.1. MetaNetX MNXR69281.
- H2O + Hypoxanthine + O2 => Hydrogen peroxide + Xanthine in the cytosol. Hypoxanthine:Oxygen Oxidoreductase (EC 1.17.3.2), encoded by WP_000939609.1.
- phosphate + xanthosine <=> alpha-D-Ribose 1-phosphate + Xanthine in the cytosol. Purine-Nucleoside Phosphorylase (Xanthosine) (EC 2.4.2.-, 2.4.2.1), encoded by (II9_RS20070 or II9_RS03170 or II9_RS07565) or (WP_000110707.1 or WP_001078446.1). Rhea 27641; KEGG R02297; MetaNetX MNXR103349.
- Adenosine + phosphate <=> Adenine + alpha-D-Ribose 1-phosphate in the cytosol. Purine-Nucleoside Phosphorylase (Adenosine) (EC 2.4.2.1), encoded by (II9_RS07565 or II9_RS03170 or II9_RS20070) or (WP_000110707.1 or WP_001078446.1). Rhea 27645; KEGG R01561; MetaNetX MNXR103343.
- Adenine + H2O + H+ => Hypoxanthine + Ammonium in the cytosol. adenine deaminase (EC 3.5.4.2), encoded by WP_000531397.1 or II9_RS13115. Rhea 23691; KEGG R01244; MetaNetX MNXR95443.
- ATP + GDP <=> ADP + GTP in the cytosol. Nucleoside-Diphosphate Kinase (ATP:GDP) (EC 2.7.4.6), encoded by II9_RS19810 or WP_000415887.1. Rhea 27689; KEGG R00330; MetaNetX MNXR96119.
- ATP + dIDP <=> ADP + dITP(4-) in the cytosol. Nucleoside-Diphosphate Kinase (ATP:DIDP) (EC 2.7.4.6), encoded by WP_000415887.1. Rhea 30942; KEGG R03530; MetaNetX MNXR101934.
- ATP + UDP <=> ADP + UTP in the cytosol. Nucleoside-Diphosphate Kinase (ATP:UDP) (EC 2.7.4.6), encoded by 1053222.3.3943_16.peg. Rhea 25101; KEGG R00156; MetaNetX MNXR101935.
- ATP + Ammonium + UTP => ADP + CTP + 2 H+ + phosphate in the cytosol. CTP Synthase (NH3) (EC 6.3.4.2), encoded by (II9_RS01245 or WP_000846592.1) or (WP_000727589.1 or II9_RS04770). Rhea 16600; KEGG R00571; MetaNetX MNXR96944.
- Cytidine + UTP => CMP + H+ + UDP in the cytosol. UTPcytidine 5-phosphotransferase (EC 2.7.1.48), encoded by II9_RS06075 or (WP_001080539.1 or II9_RS13200 or II9_RS12965 or WP_000537087.1 or WP_000107742.1). MetaNetX MNXR73672.
- Reduced thioredoxin + UTP => dUTP + H2O + Oxidized thioredoxin in the cytosol. ribonucleoside-triphosphate reductase (UTP) (EC 1.17.4.2), encoded by II9_RS10445 or WP_000939609.1. KEGG R02023; MetaNetX MNXR104079.
- AMP + UTP <=> ADP + UDP in the cytosol. Uridine triphosphate:AMP phosphotransferase (EC 2.7.4.10), encoded by 1053222.3.5303_17.peg. MetaNetX MNXR73615.
- ATP + Nucleoside phosphate <=> ADP + Nucleoside diphosphate in the cytosol. ATP:nucleoside-phosphate phosphotransferase, encoded by WP_001257738.1 or II9_RS09045.
- AMP + H2O => Adenosine + phosphate in the cytosol. 5-Nucleotidase (AMP) (EC 3.1.3.5), encoded by II9_RS07495 or II9_RS12725. Rhea 29378; KEGG R00183; MetaNetX MNXR102037.
- Adenosine + ATP => ADP + AMP + H+ in the cytosol. Adenosine Kinase (EC 2.7.1.20, 2.7.1.74), encoded by II9_RS05045 or WP_000219295.1. Rhea 20827; KEGG R00185; MetaNetX MNXR95456.
- ADP + Reduced thioredoxin => dADP + H2O + Oxidized thioredoxin in the cytosol. Ribonucleoside-Diphosphate Reductase (ADP) (EC 1.17.4.1), encoded by unknown gene and II9_RS20620 and II9_RS20635. KEGG R02017; MetaNetX MNXR104060.
- AMP + dATP <=> ADP + dADP in the cytosol. adenylate kinase (dATP), encoded by 1053222.3.5303_17.peg.
- dATP + GMP <=> dADP + GDP in the cytosol. guanylate kinase (GMPdATP) (EC 2.7.4.8), encoded by WP_001257738.1 or II9_RS09045. MetaNetX MNXR69139.
- ATP + dADP <=> ADP + dATP in the cytosol. Nucleoside-Diphosphate Kinase (ATP:dADP) (EC 2.7.4.6), encoded by II9_RS19810 or WP_000415887.1. Rhea 27677; KEGG R01137; MetaNetX MNXR101940.
- ATP + dAMP(2-) <=> ADP + dADP in the cytosol. ATP:AMP Phosphotransferase Ec:2.7.4.11, encoded by II9_RS26960 or WP_001048996.1. MetaNetX MNXR68634.
- GDP + Reduced thioredoxin => dGDP + H2O + Oxidized thioredoxin in the cytosol. Ribonucleoside-Diphosphate Reductase (GDP) (EC 1.17.4.1), encoded by unknown gene and II9_RS20620 and II9_RS20635. KEGG R02019; MetaNetX MNXR104062.
- AMP + dGTP <=> ADP + dGDP in the cytosol. adenylate kinase (dGTP), encoded by 1053222.3.5303_17.peg.
- ATP + dGMP <=> ADP + dGDP in the cytosol. Deoxyguanylate Kinase (dGMP:ATP) (EC 2.7.4.12, 2.7.4.13, 2.7.4.8), encoded by (WP_001257738.1 or II9_RS09045) or (II9_RS09045 or WP_001257738.1). Rhea 12700; KEGG R02090; MetaNetX MNXR97320.
- ATP + dGDP <=> ADP + dGTP in the cytosol. Nucleoside-Diphosphate Kinase (ATP:dGDP) (EC 2.7.4.6), encoded by II9_RS19810 or WP_000415887.1. Rhea 27693; KEGG R01857; MetaNetX MNXR96118.
- dGTP + H2O => Deoxyguanosine + triphosphate(5-) in the cytosol. Nucleoside triphosphate tripolyhydrolase (EC 3.1.5.1), encoded by II9_RS14015. MetaNetX MNXR69563.
- ATP + Deoxyguanosine => ADP + dGMP + H+ in the cytosol. ATP:Deoxyguanosine 5-Phosphotransferase (EC 2.7.1.113), encoded by ((WP_000148224.1 or II9_RS00350 or II9_RS00345) and (II9_RS00345 or II9_RS00350)) or (II9_RS00350 or II9_RS00345 or WP_000148224.1). MetaNetX MNXR1527.
- dGMP + H2O => Deoxyguanosine + phosphate in the cytosol. 5-Nucleotidase (dGMP) (EC 3.1.3.5, 3.1.3.89), encoded by II9_RS12725 or II9_RS07495. Rhea 29382; KEGG R01968; MetaNetX MNXR102038.
- AMP + triphosphate(5-) <=> ADP + Diphosphate in the cytosol. adenylate kinase (Inorganic triphosphate) (EC 2.7.4.3), encoded by II9_RS26960 or WP_001048996.1. MetaNetX MNXR480.
- Reduced thioredoxin + UDP => dUDP + H2O + Oxidized thioredoxin in the cytosol. Ribonucleoside-Diphosphate Reductase (UDP) (EC 1.17.4.1), encoded by unknown gene and II9_RS20635 and II9_RS20620. KEGG R02018; MetaNetX MNXR104066.
- ATP + Reduced thioredoxin => dATP + H2O + Oxidized thioredoxin in the cytosol. ribonucleoside-triphosphate reductase (ATP) (EC 1.17.4.2), encoded by II9_RS10445 or WP_000939609.1. KEGG R02014; MetaNetX MNXR104070.
- GTP + Reduced thioredoxin => dGTP + H2O + Oxidized thioredoxin in the cytosol. ribonucleoside-triphosphate reductase (GTP) (EC 1.17.4.2), encoded by II9_RS10445 or WP_000939609.1. KEGG R02020; MetaNetX MNXR104073.
- ATP + H+ + sulfate => 5-adenylyl sulfate(2-) + Diphosphate in the cytosol. Sulfate Adenylyltransferase (EC 2.7.7.4), encoded by 1053222.3.4700_11.peg or 1053222.3.4702_4.peg. KEGG R00529; MetaNetX MNXR104240.
- 5-adenylyl sulfate(2-) + ATP => ADP + H+ + Phosphoadenosine phosphosulfate in the cytosol. Adenylyl-Sulfate Kinase (EC 2.7.1.25), encoded by 1053222.3.4036.peg. Rhea 24155; KEGG R00509; MetaNetX MNXR95159.
- ATP + Thymidine => ADP + dTMP + H+ in the cytosol. Thymidine Kinase (ATP:Thymidine) (EC 2.7.1.145, 2.7.1.21), encoded by (WP_000280862.1 or II9_RS01285) or WP_000380508.1. KEGG R01567; MetaNetX MNXR104885.
- ATP + UMP <=> ADP + UDP in the cytosol. UMP Kinase (EC 2.7.4.14, 2.7.4.22, 2.7.4.4), encoded by (II9_RS26960 or WP_001048996.1) or (WP_001257738.1 or II9_RS09045). KEGG R00158; MetaNetX MNXR105118.
- L-aspartate + GTP + IMP => N6-(1,2-Dicarboxyethyl)-AMP + GDP + 2 H+ + phosphate in the cytosol. Adenylosuccinate Synthase (EC 6.3.4.4), encoded by 1053222.3.96.peg. Rhea 15756; KEGG R01135; MetaNetX MNXR95495.
- Cytidine + ITP(3-) => CMP + H+ + IDP(3-) in the cytosol. ITPcytidine 5-phosphotransferase (EC 2.7.4.14), encoded by II9_RS19900 or WP_000361264.1. MetaNetX MNXR73711.
- ATP + IDP(3-) <=> ADP + ITP(3-) in the cytosol. Nucleoside-Diphosphate Kinase (ATP:IDP) (EC 2.7.4.6), encoded by II9_RS19810 or WP_000415887.1. Rhea 30350; KEGG R00722; MetaNetX MNXR101941.
- ATP + 2-deoxyadenosine => ADP + dAMP(2-) + H+ in the cytosol. Deoxyadenosine Kinase (EC 2.7.1.145, 2.7.1.74, 2.7.1.76), encoded by (II9_RS00345 or II9_RS00350) and (II9_RS00345 or II9_RS00350 or WP_000148224.1). Rhea 23455; KEGG R02089; MetaNetX MNXR97079.
- dAMP(2-) + H2O => 2-deoxyadenosine + phosphate in the cytosol. 5-Nucleotidase (dAMP) (EC 3.1.3.5, 3.1.3.89), encoded by II9_RS07495 or II9_RS12725. Rhea 29374; KEGG R02088; MetaNetX MNXR102036.
- ATP + GMP <=> ADP + GDP in the cytosol. Guanylate Kinase (GMP:ATP) (EC 2.7.4.8), encoded by (WP_001257738.1 or II9_RS09045) or (II9_RS09045 or WP_001257738.1). Rhea 20783; KEGG R00332; MetaNetX MNXR100144.
- GMP + 2 H+ + NADPH => IMP + NADP+ + Ammonium in the cytosol. GMP Reductase (EC 1.7.1.7), encoded by 1053222.3.117.peg. Rhea 17188; KEGG R01134; MetaNetX MNXR100382.
- H2O + IMP + NAD+ => H+ + NADH + Xanthosine 5-phosphate in the cytosol. IMP Dehydrogenase (EC 1.1.1.205), encoded by 1053222.3.5183_19.peg. Rhea 11711; KEGG R01130; MetaNetX MNXR100830.
- ATP + L-glutamine + H2O + Xanthosine 5-phosphate => AMP + L-glutamate + GMP + 2 H+ + Diphosphate in the cytosol. GMP Synthase (EC 6.3.5.2), encoded by 1053222.3.67_17.peg. Rhea 11683; KEGG R01231; MetaNetX MNXR100384.
- GMP + H2O => Guanosine + phosphate in the cytosol. 5-Nucleotidase (GMP) (EC 3.1.3.5), encoded by II9_RS07495 or II9_RS12725. Rhea 27717; KEGG R01227; MetaNetX MNXR100381.
- Guanosine + H2O => Guanine + D-ribose in the cytosol. Guanosine ribohydrolase (EC 3.2.2.1), encoded by II9_RS10710 or WP_000029504.1 or WP_001125027.1 or II9_RS15970 or II9_RS02295 or II9_RS13760. MetaNetX MNXR69180.
- Guanosine + H2O + H+ <=> Ammonium + xanthosine in the cytosol. Guanosine Aminohydrolase (EC 3.5.4.15), encoded by WP_000803968.1 or II9_RS20330. KEGG R02145; MetaNetX MNXR105466.
- H2O + xanthosine => D-ribose + Xanthine in the cytosol. Xanthosine hydrolase (EC 3.2.2.8), encoded by II9_RS10710 or II9_RS13760 or WP_001125027.1 or WP_000029504.1 or II9_RS15970 or II9_RS02295. MetaNetX MNXR70077.
- H2O + Xanthosine 5-phosphate => phosphate + xanthosine in the cytosol. 5-Nucleotidase (XMP) (EC 3.1.3.5), encoded by II9_RS12725 or II9_RS07495. Rhea 28533; KEGG R02719; MetaNetX MNXR102029.

Subsystem: Nucleotide interconversion